Energy Metabolism in an organism or community that the file does not name
Subsystem of carveme_model (zimmmermann-kogadeeva-group/GEMsembler), a genome-scale metabolic model of an organism or community that the file does not name. It holds 4 reactions and 2 genes.
The model file names no subsystems; reactions are grouped by the subsystem or pathway that their identifiers have in BiGG, VMH, KEGG or MetaCyc, so a group may be only a fragment of its pathway.

1. Cytochrome-c oxidase (2 protons translocated) periplasm (CYOO2pp), EC 1.9.3.1
   2 Ferrocytochrome C [cytosol] + 4 H+ [cytosol] + 0.5 O2 [cytosol] → 2 Ferricytochrome c [cytosol] + H2O [cytosol] + 2 H+ [periplasm]

2. Menaquinone cytochrome oxidoreductase (periplasmic) 3 proton translocated / 2e- (CYTMQOR3pp)
   2 Ferricytochrome c [cytosol] + H+ [cytosol] + Menaquinol 8 [cytosol] → 2 Ferrocytochrome C [cytosol] + 3 H+ [periplasm] + Menaquinone 8 [cytosol]

3. Menaquinone:FAD oxidoreductase (FADMQOR)
   FADH2 + Menaquinone 8 → FAD + Menaquinol 8  (cytosol)
   Genes: WP_003641759.1

4. Hydrogenase (menaquinone8: 2 protons) (HYD2)
   Hydrogen [cytosol] + 2 H+ [cytosol] + Menaquinone 8 [cytosol] → 2 H+ [extracellular space] + Menaquinol 8 [cytosol]
   Genes: WP_003642199.1